Cardiolipin Biosynthesis CL(16:0/18:1(11Z)/20:3(5Z,8Z,11Z)/20:5(5Z,8Z,11Z,14Z,17Z)) (SMP0083742, PW084760)

Organism: Caenorhabditis elegans
Category: Metabolite Pathway / Metabolic

Reactions:
1. NADH + Dihydroxyacetone phosphate + Hydrogen Ion => NAD + Glycerol 3-phosphate; catalysed by Glycerol-3-phosphate dehydrogenase [NAD(+)], cytoplasmic (gpdh-2)
2. Palmityl-CoA + Glycerol 3-phosphate => Coenzyme A + LPA(16:0/0:0); catalysed by Probable glycerol-3-phosphate acyltransferase, mitochondrial (acl-6)
3. LPA(16:0/0:0) + cis-Vaccenoyl-CoA => Coenzyme A + PA(16:0/18:1(11Z)); catalysed by Putative 1-acyl-sn-glycerol-3-phosphate acyltransferase acl-1 (acl-1)
4. Transport: PA(16:0/18:1(11Z)) [Mitochondrial Outer Membrane] => PA(16:0/18:1(11Z)) [Mitochondrial Inner Membrane]
5. Cytidine triphosphate + PA(16:0/18:1(11Z)) => CDP-DG(16:0/18:1(11Z)) + Pyrophosphate; catalysed by Phosphatidate cytidylyltransferase (cdgs-1); EC 2.7.7.41
6. CDP-DG(16:0/18:1(11Z)) + Glycerol 3-phosphate => Cytidine monophosphate + PGP(16:0/18:1(11Z)); catalysed by CDP-diacylglycerol--glycerol-3-phosphate 3-phosphatidyltransferase (pgs-1); EC 2.7.8.5
7. Water + PGP(16:0/18:1(11Z)) => PG(16:0/18:1(11Z)) + Phosphate; catalysed by Uncharacterized protein (F13D11.3)
8. CDP-DG(20:3(5Z,8Z,11Z)/20:5(5Z,8Z,11Z,14Z,17Z)) + PG(16:0/18:1(11Z)) => Cytidine monophosphate + CL(16:0/18:1(11Z)/20:3(5Z,8Z,11Z)/20:5(5Z,8Z,11Z,14Z,17Z)); catalysed by Probable cardiolipin synthase (CMP-forming) (crls-1)

Linked pathways:
Glycolysis via Dihydroxyacetone phosphate

Proteins:
Probable glycerol-3-phosphate dehydrogenase 2 (gpdh-2, P34517); Probable cardiolipin synthase (CMP-forming) (crls-1, O01916); Uncharacterized protein (F13D11.3, Q19388); CDP-diacylglycerol--glycerol-3-phosphate 3-phosphatidyltransferase (pgs-1, Q9BL79); Phosphatidate cytidylyltransferase (cdgs-1, P53439); Putative 1-acyl-sn-glycerol-3-phosphate acyltransferase acl-1 (acl-1, Q93841); Probable glycerol-3-phosphate acyltransferase, mitochondrial (acl-6, Q22949)

Metabolites:
CDP-DG(16:0/18:1(11Z)); CDP-DG(20:3(5Z,8Z,11Z)/20:5(5Z,8Z,11Z,14Z,17Z)); CL(16:0/18:1(11Z)/20:3(5Z,8Z,11Z)/20:5(5Z,8Z,11Z,14Z,17Z)); Coenzyme A; Cytidine monophosphate; Cytidine triphosphate; Dihydroxyacetone phosphate; Glycerol 3-phosphate; Hydrogen Ion; LPA(16:0/0:0); NAD; NADH; PA(16:0/18:1(11Z)); PG(16:0/18:1(11Z)); PGP(16:0/18:1(11Z)); Palmityl-CoA; Phosphate; Pyrophosphate; Water; cis-Vaccenoyl-CoA

Summary:
Cardiolipin (CL) is an important component of the inner mitochondrial membrane where it constitutes about 20% of the total lipid composition. It is essential for the optimal function of numerous enzymes that are involved in mitochondrial energy metabolism (Wikipedia). Cardiolipin biosynthesis occurs mainly in the mitochondria, but there also exists an alternative synthesis route for CDP-diacylglycerol that takes place in the endoplasmic reticulum. This second route may supplement this pathway. All membrane-localized enzymes are coloured dark green in the image. First, dihydroxyacetone phosphate (or glycerone phosphate) from glycolysis is used by the cytosolic enzyme glycerol-3-phosphate dehydrogenase [NAD(+)] to synthesize sn-glycerol 3-phosphate. Second, the mitochondrial outer membrane enzyme glycerol-3-phosphate acyltransferase esterifies an acyl-group to the sn-1 position of sn-glycerol 3-phosphate to form 1-acyl-sn-glycerol 3-phosphate (lysophosphatidic acid or LPA). Third, the enzyme 1-acyl-sn-glycerol-3-phosphate acyltransferase converts LPA into phosphatidic acid (PA or 1,2-diacyl-sn-glycerol 3-phosphate) by esterifying an acyl-group to the sn-2 position of the glycerol backbone. PA is then transferred to the inner mitochondrial membrane to continue cardiolipin synthesis. Fourth, magnesium-dependent phosphatidate cytidylyltransferase catalyzes the conversion of PA into CDP-diacylglycerol. Fifth, CDP-diacylglycerol--glycerol-3-phosphate 3-phosphatidyltransferase synthesizes phosphatidylglycerophosphate (PGP). Sixth, phosphatidylglycerophosphatase and protein-tyrosine phosphatase dephosphorylates PGP to form phosphatidylglycerol (PG). Last, cardiolipin synthase catalyzes the synthesis of cardiolipin by transferring a phosphatidyl group from a second CDP-diacylglycerol to PG.

References:
PMID 22409430, PMID 28978773, PMID 26121959, PMID 7906398, PMID 9851916, PMID 24449268